322159.8.PATRIC.KEGGprot.bhi (csbl/cdifficile_diet_interactions): Reactions with no subsystem
Organism: an organism or community that the file does not name
95 reactions and 84 genes.
The model names genes by KEGG entries, such as ste:STER_1785. These are probably homologs, not this organism's own genes.

1. tRNA-guanine:queuine tRNA-ribosyltransferase, EC 2.4.2.29
   Base Q + tRNA guanine <=> tRNA queuine + Guanine  (cytosol)
   Genes: ste:STER_1785 or psf:PSE_3210

2. 3'(2'),5'-BISPHOSPHATE-NUCLEOTIDASE-RXN, EC 3.1.3.7
   Adenosine 3-5-bisphosphate + H2O => AMP + Phosphate  (cytosol)
   Genes: ssg:Selsp_1150 or dal:Dalk_2742 or ste:STER_0789 or kst:KSMBR1_2007 or hbv:ABIV_2229

3. Monocarboxylic acid amide amidohydrolase, EC 3.5.1.4
   Monocarboxylic acid amide + H2O <=> Carboxylic acid + NH3  (cytosol)
   Genes: vei:Veis_0353 or lagg:B0E33_10030 or ssr:SALIVB_1013

4. Pled, EC 2.7.7.65
   2 GTP <=> cdiGMP + 2 PPi + 2 H+  (cytosol)
   Genes: mzi:HWN40_09105 or pdc:CDIF630_00650 or cpaf:C6V80_04745 or afl:Aflv_1936 or tjr:TherJR_1765 or msj:MSSAC_2753

5. Atp:L-Selenomethione S-Adenosyltransferase, EC 2.5.1.6
   Selenomethionine + H2O + ATP <=> Se-Adenosylselenomethionine + Phosphate + PPi + H+  (cytosol)
   Genes: ste:STER_1135

6. Reduced-Riboflavin:Nad+ Oxidoreductase, EC 1.5.1.30, 1.5.1.41
   Riboflavin + NADH + 2 H+ <=> Reduced riboflavin + NAD  (cytosol)
   Genes: lpw:LpgJCM5343_16820 or ljo:LJ_0548 or lpw:LpgJCM5343_16810 or law:LACWKB8_0277

7. Fadh2:Nad+ Oxidoreductase, EC 1.5.1.37
   FAD + NADH + H+ <=> FADH2 + NAD  (cytosol)
   Genes: lpw:LpgJCM5343_16820 or ljo:LJ_0548 or lpw:LpgJCM5343_16810 or law:LACWKB8_0277

8. acetyl-CoA:phosphinothricin N-acetyltransferase, EC 2.3.1.183
   L-2-Amino-4-(hydroxymethylphosphinyl)butanoate + Acetyl-CoA <=> N-Acetylphinothricin + CoA + H+  (cytosol)
   Genes: ag:CAA35093

9. 4-(phosphonooxy)threonine:NAD oxidoreductase, EC 1.1.1.262
   NAD + 4-(Phosphonooxy)-threonine => NADH + CO2 + 3-Amino-2-oxopropyl phosphate  (cytosol)
   Genes: rhj:HZY79_12550

10. ATP:N-acetyl-D-glucosamine 1-phosphotransferase, EC 2.7.1.162
   N-Acetyl-beta-D-glucosamine + ATP <=> 2-acetamido-2-deoxy-1-O-phosphonato-alpha-D-glucopyranose + ADP + H+  (cytosol)
   Genes: rhk:Kim5_CH00029 or sgn:SGRA_0649

11. CTP:tRNA cytidylyltransferase, EC 2.7.7.72
   CTP + tRNA with a 3' cytidine <=> tRNA with a 3' CC + PPi + H+  (cytosol)
   Genes: ste:STER_0461

12. ATP:tRNA adenylyltransferase, EC 2.7.7.72
   tRNA with a 3' CC + ATP <=> tRNA with a 3' CCA end + PPi + H+  (cytosol)
   Genes: ste:STER_0461

13. Acylphosphatase, EC 3.6.1.7
   1,3-Bisphospho-D-glycerate + H2O => Phosphate + H+ + 3-Phosphoglycerate  (cytosol)
   Genes: ste:STER_0293

14. ATP:adenylylsulfate 3'-phosphotransferase, EC 2.7.1.25
   Adenylylselenate + ATP <=> 3'-Phosphoadenylylselenate + ADP + H+  (cytosol)
   Genes: rpe:RPE_1761 or fer:FNB15_04195 or nde:NIDE0411 or bvl:BF3285c1_0489 or cfm:BJL90_12025

15. Histidinol dehydrogenase, EC 1.1.1.23
   H2O + 2 NAD + L-Histidinol <=> 2 NADH + 3 H+ + L-Histidine  (cytosol)
   Genes: ste:STER_1204

16. Protein biosynthesis
   0.5 L-Alanine + 0.25 L-Arginine + 0.5 L-Asparagine + 0.5 L-Aspartate + 0.05 L-Cysteine + 0.25 L-Glutamine + 0.5 L-Glutamate + 0.5 Glycine + 0.05 L-Histidine + 0.5 L-Isoleucine + 0.5 L-Leucine + 0.5 L-Lysine + 0.25 L-Methionine + 0.5 L-Phenylalanine + 0.25 L-Proline + 0.5 L-Serine + 0.5 L-Threonine + 0.05 L-Tryptophan + 0.25 L-Tyrosine + 0.5 L-Valine + H2O + 20 ATP => Protein biosynthesis + 20 ADP + 20 Phosphate  (cytosol)

17. Biomass Reaction
   0.4 Protein biosynthesis + 0.15 RNA transcription + 0.05 DNA replication + 0.05 Lipid + 0.2 Cell Wall polymer + 0.2 Cofactor Pool + 20 H2O + 20 ATP => Biomass + 20 ADP + 20 Phosphate  (cytosol)

18. Udp Glucose Nad 6 Oxidoreductase
   H2O + NAD + UDP-glucose => UDPglucuronate + NADH + 4 H+  (cytosol)
   Genes: ste:STER_0150

19. Alpha-D-Glucuronate:N-Acetyl-Beta-D-Galactosaminyl-(1->4)-Beta-D-Glucuronosyl-Proteoglycan 3-Beta-Glucuronosyltransferase, EC 2.4.1.226
   N-Acetyl-beta-D-galactosaminyl-(1->4)-beta-D- glucuronosylproteoglycan + UDPglucuronate <=> beta-D-Glucuronosyl-(1->3)-N-acetyl-beta-D-galactosaminyl-(1->4)- beta-D-glucuronosylproteoglycan + UDP  (cytosol)
   Genes: this:HZT40_01845

20. N-Acetylmuramoyl-Ala amidohydrolase, EC 3.5.1.28
   N-Acetylmuramoyl-Ala + H2O <=> N-Acetyl-D-muramoate + L-Alanine  (cytosol)
   Genes: aoe:Clos_2439 or strs:SSAL8618_05330 or cml:BN424_2767 or cdj:BFC22_03470 or thl:TEH_17920 or srq:SR187_6300 or dpm:FNV33_04275 or stc:str2006 or aun:AWM73_00700 or soi:I872_06310

21. Purine-Nucleoside:Phosphate Ribosyltransferase, EC 2.4.2.1
   Purine + Ribose 1-phosphate => Nebularine + Phosphate  (cytosol)
   Genes: ste:STER_1075 or ste:STER_1072

22. Fructokinase, EC 2.7.1.1, 2.7.1.4
   ATP + D-Fructose <=> D-fructose-6-phosphate + ADP + H+  (cytosol)
   Genes: ste:STER_1709

23. Acetaldehyde oxime hydro-lyase, EC 4.99.1.5
   Aldoxime <=> R-CN + H2O  (cytosol)
   Genes: noh:G5V57_16060

24. 6-Phospho-Beta-D-Glucosyl-(1->4)-D-Glucose 6-Phosphoglucohydrolase, EC 3.2.1.86
   cellobiose 6-phoshate + H2O <=> beta-D-Glucose + beta-D-Glucose 6-phosphate  (cytosol)
   Genes: stu:STH8232_1259 or stc:str1064 or stu:STH8232_1874 or sof:NCTC11214_02786 or ssah:HSISS4_00899

25. Udp-Glucose:1,2-Diacyl-3-O-(Alpha-D-Glucopyranosyl)-Sn-Glycerol (1->2) Glucosyltransferase, EC 2.4.1.208
   1,2-Diacyl-3-O-(alpha-D-glucopyranosyl)-sn-glycerol + UDP-glucose <=> Glcalpha1->2Glcalpha1->3acyl2Gro + UDP  (cytosol)
   Genes: ste:STER_0610

26. Cyanoglycoside glucohydrolase, EC 3.2.1.21
   Cyanoglycoside + H2O <=> Cyanohydrin + D-Glucose  (cytosol)
   Genes: now:GBF35_11770

27. B-Galactosidase, EC 3.2.1.108, 3.2.1.23
   Galactose + D-Glucose => LACT + H2O  (cytosol)
   Genes: stc:str1397

28. Aconitate Hydratase, Glyoxysome, EC 4.2.1.3
   Citrate <=> Isocitrate  (cytosol)
   Genes: ste:STER_1246

29. rxn03282, EC 1.1.1.1
   5beta-Cholestane-3alpha,7alpha,26-triol + NAD <=> 3alpha,7alpha-Dihydroxy-5beta-cholestan-26-al + NADH + H+  (cytosol)
   Genes: ste:STER_0949

30. Udp-N-Acetyl-D-Galactosamine:D-Glucuronyl-N-Acetyl-1,3-Beta-D-Galactosaminylproteoglycan Beta-1,4-N-Acetylgalactosaminyltransferase, EC 2.4.1.175
   D-Glucuronyl-N-acetyl-1,3-beta-D-galactosaminylproteoglycan + UDP-N-acetyl-D-galactosamine <=> N-Acetyl-beta-D-galactosaminyl-1,4-beta-D-glucuronyl-N-acetyl-1,3- beta-D-galactosaminylproteoglycan + UDP  (cytosol)
   Genes: this:HZT40_01845

31. Dihydrolipoamide Dehydrogenase, EC 1.8.1.4
   Dihydrolipoamide + NAD <=> NADH + H+ + Lipoamide  (cytosol)
   Genes: stc:str1048

32. PYRUVATEDECARB-RXN, EC 1.2.4.1
   Lipoamide + Pyruvate + H+ => S-Acetyldihydrolipoamide + CO2  (cytosol)
   Genes: stc:str1050 or ste:STER_1036

33. 3-Methyl-2-Oxobutanoate:Lipoamide Oxidoreductase(Decarboxylating And Acceptor-2-Methylpropanoylating), EC 1.2.4.4
   H+ + 3-Methyl-2-oxobutanoate + Lipoamide => S-(2-Methylpropionyl)-dihydrolipoamide + CO2  (cytosol)
   Genes: sta:STHERM_c19760

34. 2-oxoisovalerate dehydrogenase, putative / 3-methyl-2-oxobutanoate dehydrogenase, putative / branched-chain alpha-keto acid dehydrogenase E1 alpha subunit, putative, EC 1.2.4.4
   2-Oxo-3-methylvalerate + H+ + Lipoamide <=> S-(2-Methylbutanoyl)-dihydrolipoamide + CO2  (cytosol)
   Genes: sta:STHERM_c19760

35. UDP-glucose:ditrans,octacis-undecaprenyl-phosphate glucose phosphotransferase, EC 2.7.8.31
   (2Z,6Z,10Z,14Z,18Z,22Z,26Z,30Z,34E,38E)-3,7,11,15,19,23,27,31,35,39,43-undecamethyltetratetraconta-2,6,10,14,18,22,26,30,34,38,42-undecaen-1-yl phosphate + UDP-glucose <=> alpha-D-Glucopyranosyl-diphospho-ditrans,octacis-undecaprenol + UMP  (cytosol)
   Genes: psin:CAK95_10775

36. dTDPglucose 4-epimerase, EC 5.1.3.2
   dTDPglucose <=> dTDP-galactose  (cytosol)
   Genes: ste:STER_1369 or stl:stu1373 or ste:STER_1125

37. Hydrogen Sulfide Nadp Oxidoreductase
   3 H2O + NADP + H2S <=> NADPH + 5 H+ + Sulfite  (cytosol)
   Genes: git:C6V83_07625

38. O3-Acetyl-L-serine acetate-lyase (adding hydrogen sulfide), EC 2.5.1.47, 2.5.1.49
   H2S2O3 + O-Acetyl-L-serine + trdrd <=> Acetate + H+ + Sulfite + L-Cysteine + trdox  (cytosol)
   Genes: ste:STER_0404 or ste:STER_0995 or stc:str0846

39. Amp,Sulfite:Thioredoxin-Disulfide Oxidoreductase(Adenosine-5'-Phosphosulfate-Forming), EC 1.8.4.10
   APS + trdrd <=> AMP + H+ + Sulfite + trdox  (cytosol)

40. O-Succinylhomoserine (Thiol)-Lyase, EC 2.5.1.48
   L-Cysteine + O-Succinyl-L-homoserine => Cystathionine + Succinate + H+  (cytosol)
   Genes: stc:str0352

41. rxn45777_c
   O2 + 2-Oxoglutarate + L-Methionine <=> CO2 + Succinate + L-Methionine S-oxide  (cytosol)

42. precorrin-6Y C5,15-methyltransferase (decarboxylating), EC 2.1.1.132
   Cobalt-precorrin 6B + 2 S-Adenosyl-L-methionine <=> Cobalt-precorrin 8 + CO2 + 2 S-Adenosyl-homocysteine + H+  (cytosol)
   Genes: cbv:U729_256

43. 2-dehydro-L-idonate:NADP+ 5-oxidoreductase, EC 1.1.1.274
   2-Dehydro-D-galactonate + NADP <=> 2,5-diketo-D-gluconate + NADPH + H+  (cytosol)
   Genes: shy:SHJG_0869

44. Alpha-Amylase, Amy3, Putative / 1,4-Alpha-D-Glucan Glucanohydrolase, Putative, EC 3.2.1.1
   Starch <=> Dextrin  (cytosol)
   Genes: stc:str1542

45. Se-Adenosylselenohomocysteine hydrolase, EC 3.3.1.1
   Se-Adenosylselenohomocysteine + H2O <=> Selenohomocysteine + Adenosine  (cytosol)
   Genes: stl:stu0293

46. (S)-2-Aceto-2-hydroxybutanoate pyruvate-lyase (carboxylating), EC 2.2.1.6
   2-Hydroxyethyl-ThPP + 2-Oxobutyrate <=> TPP + 2-Aceto-2-hydroxybutanoate  (cytosol)
   Genes: ste:STER_1850 or stc:str0923 or stc:str1872

47. 2-Acetolactate pyruvate-lyase (carboxylating), EC 2.2.1.6
   Pyruvate + 2-Hydroxyethyl-ThPP <=> TPP + ALCTT  (cytosol)
   Genes: ste:STER_1850 or stc:str0923 or stc:str1872

48. [enzyme]-S-sulfanylcysteine:tRNA-uridine sulfurtransferase(ATP-hydrolysing), EC 2.8.1.4
   tRNA uridine + C15812 + ATP <=> tRNA containing s2U + C15811 + PPi + AMP  (cytosol)
   Genes: ste:STER_1979

49. 4-Carboxy-4-hydroxy-2-oxoadipate hydro-lyase, EC 4.2.1.80
   4-Carboxy-4-hydroxy-2-oxoadipate <=> 4-Carboxy-2-oxo-3-hexenedioate + H2O  (cytosol)
   Genes: ebw:BWG_0239

50. protoporphyrinogen oxidase anaerobic
   ProtoporphyrinogenIX <=> Protoporphyrin + 6 H+  (cytosol)

51. Protoporphyrinogen oxidase, EC 1.3.3.4
   3 O2 + 6 H+ + ProtoporphyrinogenIX <=> 6 H2O + Protoporphyrin  (cytosol)

52. Fatty Acid Biosynthesis (N-C18:0)
   16 NADPH + 15 H+ + Acetoacetyl-ACP + 7 Malonyl-acyl-carrierprotein- <=> Octadecanoyl-ACP + 8 H2O + 16 NADP + 7 CO2 + 7 ACP  (cytosol)

53. Fatty acid biosynthesis (n-C16:0)
   14 NADPH + 13 H+ + Acetoacetyl-ACP + 6 Malonyl-acyl-carrierprotein- <=> Palmitoyl-ACP + 7 H2O + 14 NADP + 6 CO2 + 6 ACP  (cytosol)

54. glycerol-3-phosphate acyltransferase (C16:0), EC 2.3.1.15
   2 H+ + Glycerol-3-phosphate + Palmitoyl-ACP <=> 1-hexadecanoyl-sn-glycerol 3-phosphate + ACP  (cytosol)

55. glycerol-3-phosphate acyltransferase (C18:0), EC 2.3.1.15
   H+ + Glycerol-3-phosphate + Octadecanoyl-ACP <=> 1-octadecanoyl-sn-glycerol 3-phosphate + ACP  (cytosol)

56. 1-hexadecanoyl-sn-glycerol 3-phosphate O-acyltransferase (n-C16:0), EC 2.3.1.51
   1-hexadecanoyl-sn-glycerol 3-phosphate + H+ + Palmitoyl-ACP <=> 1,2-dihexadecanoyl-sn-glycerol 3-phosphate + ACP  (cytosol)

57. 1-octadecanoyl-sn-glycerol 3-phosphate O-acyltransferase (n-C18:0), EC 2.3.1.51
   1-octadecanoyl-sn-glycerol 3-phosphate + 2 H+ + Octadecanoyl-ACP <=> 1,2-dioctadecanoyl-sn-glycerol 3-phosphate + ACP  (cytosol)

58. glycerol-3-phosphate acyltransferase (C14:0), EC 2.3.1.15
   Myristoyl-ACP + Glycerol-3-phosphate <=> 1-tetradecanoyl-sn-glycerol 3-phosphate + ACP  (cytosol)

59. Fatty acid biosynthesis (n-C12:0)
   10 NADPH + 10 H+ + Acetoacetyl-ACP + 4 Malonyl-acyl-carrierprotein- <=> 5 H2O + 10 NADP + 4 CO2 + Dodecanoyl-ACP + 4 ACP  (cytosol)

60. 1-tetradecanoyl-sn-glycerol 3-phosphate O-acyltransferase (n-C14:0), EC 2.3.1.51
   1-tetradecanoyl-sn-glycerol 3-phosphate + H+ + Myristoyl-ACP <=> 1,2-ditetradecanoyl-sn-glycerol 3-phosphate + ACP  (cytosol)

61. Fatty acid biosynthesis (n-C14:0)
   12 NADPH + 12 H+ + Acetoacetyl-ACP + 5 Malonyl-acyl-carrierprotein- <=> 6 H2O + 12 NADP + 5 CO2 + Myristoyl-ACP + 5 ACP  (cytosol)

62. diacylglycerol kinase (n-C14:0), EC 2.7.1.107
   ATP + 1,2-Diacyl-sn-glycerol ditetradecanoyl <=> 1,2-ditetradecanoyl-sn-glycerol 3-phosphate + ADP  (cytosol)

63. CDP-Diacylglycerol pyrophostatase (n-C14:0), EC 3.6.1.26
   CDP-1,2-ditetradecanoylglycerol + H2O <=> CMP + H+ + 1,2-ditetradecanoyl-sn-glycerol 3-phosphate  (cytosol)

64. cardiolipin hydrolase (periplasm, n-C18:0)
   cardiolipin tetraoctadecanoyl + H2O <=> 1,2-dioctadecanoyl-sn-glycerol 3-phosphate + Phosphatidylglycerol dioctadecanoyl  (cytosol)

65. cardiolipin synthase (periplasmic, n-C18:0)
   2 Phosphatidylglycerol dioctadecanoyl <=> Glycerol + cardiolipin tetraoctadecanoyl  (cytosol)

66. Lipid composition
   0.005 Phosphatidylglycerophosphate ditetradecanoyl + 0.005 Phosphatidylglycerophosphate dihexadecanoyl + 0.005 Phosphatidylglycerol dioctadecanoyl + 0.005 Diglucosyl-1,2 dipalmitoylglycerol + 0.005 Diglucosyl-1,2 dimyristoylglycerol + 0.005 Monoglucosyl-1,2 dipalmitoylglycerol + 0.005 Monoglucosyl-1,2 dimyristoylglycerol => Lipid  (cytosol)

67. CDP-Diacylglycerol pyrophostatase (n-C16:0), EC 3.6.1.26
   CDP-1,2-dihexadecanoylglycerol + H2O <=> 1,2-dihexadecanoyl-sn-glycerol 3-phosphate + CMP + H+  (cytosol)

68. diacylglycerol kinase (n-C16:0), EC 2.7.1.107
   1,2-Diacyl-sn-glycerol dihexadecanoyl + ATP <=> ADP + 1,2-dihexadecanoyl-sn-glycerol 3-phosphate  (cytosol)

69. Peptidoglycan synthesis
   Undecaprenyl-diphospho-N-acetylmuramoyl-(N-acetylglucosamine)-L-alanyl-gamma-D-glutamyl-L-lysyl-D-alanyl-D-alanine + Undecaprenyl-diphospho-N-acetylmuramoyl--N-acetylglucosamine-L-ala-D-glu-meso-2-6-diaminopimeloyl-D-ala-D-ala + 4 ATP + H2O => generic peptidoglycan (mass) + Bactoprenyl diphosphate + 0.5 D-Alanine + 4 ADP + 4 Phosphate  (cytosol)

70. Udp-N-Acetylmuramoyl-L-Alanyl-Gamma-D-Glutamyl-L-Lysyl-D-Alanyl-D-Alanine Carboxypeptidase, EC 3.4.17.8
   H2O + UDP-N-acetylmuramoyl-L-alanyl-D-glutamyl-L-lysyl-D-alanyl-D-alanine <=> UDP-N-acetylmuramoyl-L-alanyl-D-glutamyl-L-lysyl-D-alanine + D-Alanine  (cytosol)

71. UDP-N-acetylmuramoyl-L-alanyl-gamma-D-glutamyl-L-lysyl-D-alanyl-D-alanine carboxypeptidase
   H2O + UDPMurAc(oyl-L-Ala-D-gamma-Glu-L-Lys-D-Ala-D-Ala) <=> D-Alanine + UDP-N-acetylmuramoyl-L-alanyl-D-glutamyl-L-lysyl-D-alanine  (cytosol)

72. Gram positive cell wall biosynthesis
   0.05 Teichoic acid + 1.5 generic peptidoglycan (mass) => Cell Wall polymer  (cytosol)

73. NTPase, EC 3.6.1.15
   H2O + dGTP <=> ADP + Phosphate + H+  (cytosol)

74. Teichoic acid biosynthesis
   CDPglycerol + N-Acetyl-beta-D-mannosaminyl-1,4-N-acetyl-D- glucosaminyldiphosphoundecaprenol => Teichoic acid + CMP  (cytosol)

75. Phosphatidylglycerol synthase (n-C16:0), EC 2.7.8.5
   Glycerol-3-phosphate + CDP-1,2-dihexadecanoylglycerol <=> Phosphatidylglycerophosphate dihexadecanoyl + CMP  (cytosol)

76. alcohol dehydrogenase [NAD(P)+], EC 1.1.1.71
   Fenchyl alcohol + NAD + H+ <=> NADH + (S)-(-)-Citronellal  (cytosol)

77. Aldehyde Dehydrogenase [Nad(P)+], EC 1.2.1.5
   (S)-(-)-Citronellal + H2O + NAD <=> NADH + Decanoate  (cytosol)

78. myristoyl-UDP-glucosyltransferase (monoglucosyl)
   1,2-Diacyl-sn-glycerol ditetradecanoyl + UDP-glucose <=> UDP + Monoglucosyl-1,2 dimyristoylglycerol  (cytosol)

79. myristoyl-UDP-glucosyltransferase (diglucosyl)
   Monoglucosyl-1,2 dimyristoylglycerol + UDP-glucose <=> Diglucosyl-1,2 dimyristoylglycerol + UDP  (cytosol)

80. RNA transcription
   0.5 CTP + 0.5 UTP + 2 ATP + 0.5 GTP + H2O => RNA transcription + 2 ADP + 2 Phosphate + PPi  (cytosol)

81. Sodium Pump, EC 3.6.3.9, 7.2.2.l
   H2O [extracellular] + 2 K+ [extracellular] + ATP [cytosol] + 3 Na+ [extracellular] <=> 2 K+ [cytosol] + ADP [cytosol] + Phosphate [cytosol] + H+ [cytosol] + 3 Na+ [cytosol]

82. Cofactor Pool
   0.005 Mg + 0.005 Ca2+ + 0.005 Fe2+ + 0.005 BIOT + 0.005 PAN + 0.005 Pyridoxol + 0.005 Folate + 0.005 Nicotinamide + 0.005 ABEE + 0.005 Riboflavin + 0.005 Thiamin + 0.005 Co2+ + 0.005 Mn2+ + 0.005 Na+ + 0.005 K+ + 0.005 Cl- + 0.005 Acetyl-CoA + 0.0005 CoA + 0.0005 FAD + 0.005 NAD + 0.005 NADH + 0.005 NADP + 0.005 NADPH + 0.005 ATP + 0.005 ADP + 0.5 Phosphate + 0.005 PPi + 0.005 GTP + 0.005 GDP => Cofactor Pool  (cytosol)

83. 4-amino-2-methyl-5-phosphomethylpyrimidine synthetase
   H2O + AIR => 2 Formate + 4 H+ + 4-Amino-5-phosphomethyl-2-methylpyrimidine  (cytosol)

84. palmitoyl-UDP-glucosyltransferase (monoglucosyl)
   UDP-glucose + 1,2-Diacyl-sn-glycerol dihexadecanoyl <=> UDP + Monoglucosyl-1,2 dipalmitoylglycerol  (cytosol)

85. palmitoyl-UDP-glucosyltransferase (diglucosyl)
   Monoglucosyl-1,2 dipalmitoylglycerol + UDP-glucose <=> Diglucosyl-1,2 dipalmitoylglycerol + UDP  (cytosol)

86. DNA replication
   dATP + 0.5 dCTP + TTP + 0.5 dGTP + 4 ATP + H2O => DNA replication + 4 ADP + 4 Phosphate + PPi  (cytosol)

87. Fatty acid oxidation (Dodecanoate, Lauric Acid, C12:0)
   5 NADH + PPi + AMP + 6 Acetyl-CoA + 6 H+ + 5 FADH2 => 5 H2O + ATP + 5 NAD + 6 CoA + 5 FAD + ddca  (cytosol)

88. 4-Aminobenzoate Hydroxylase, EC 1.14.13.27
   O2 + 2 H+ + ABEE + NADH-P-OR-NOP <=> H2O + CO2 + p-Aminophenol + NAD(P)+  (cytosol)

89. rxn11036
   H2O + ATP + CO2 + Dimethylacryloyl-CoA => ADP + Phosphate + 2 H+ + 3-Methylglutaconyl-CoA  (cytosol)

90. L Glutamate Ferredoxin Oxidoreductase Transaminating
   10 2-Oxoglutarate + 10 L-Glutamine + 20 H+ + 7 Reducedferredoxin <=> 20 L-Glutamate + 7 Oxidizedferredoxin  (cytosol)

91. nitrite oxidase
   O2 + 2 Nitrite => 2 H+ + 2 Nitrate  (cytosol)

92. Phosphatidylglycerol synthase (n-C14:0), EC 2.7.8.5
   Glycerol-3-phosphate + CDP-1,2-ditetradecanoylglycerol <=> Phosphatidylglycerophosphate ditetradecanoyl + CMP  (cytosol)

93. rxn41598_c, EC 1.18.6.2
   40 H2O + 40 ATP + N2 + 12 Reduced-ferredoxins <=> 40 ADP + 40 Phosphate + 2 NH3 + 26 H+ + 3 H2 + 12 Oxidized-ferredoxins  (cytosol)

94. Acetyl-Coa Carboxylase (Biotin-Dependent), EC 6.4.1.2
   Carboxybiotin-carboxyl-carrier protein + Acetyl-CoA <=> Malonyl-CoA + Holo-[carboxylase]  (cytosol)
   Genes: ste:STER_0439 or ste:STER_0438

95. biotin carboxylase, EC 6.3.4.14
   ATP + H2CO3 + Holo-[carboxylase] <=> ADP + Phosphate + H+ + Carboxybiotin-carboxyl-carrier protein  (cytosol)
   Genes: stw:Y1U_C0375

Genes: ste:STER_1785, psf:PSE_3210, ssg:Selsp_1150, dal:Dalk_2742, ste:STER_0789, kst:KSMBR1_2007, hbv:ABIV_2229, vei:Veis_0353, lagg:B0E33_10030, ssr:SALIVB_1013, mzi:HWN40_09105, pdc:CDIF630_00650, cpaf:C6V80_04745, afl:Aflv_1936, tjr:TherJR_1765, msj:MSSAC_2753, ste:STER_1135, lpw:LpgJCM5343_16820, ljo:LJ_0548, lpw:LpgJCM5343_16810, law:LACWKB8_0277, ag:CAA35093, rhj:HZY79_12550, rhk:Kim5_CH00029, sgn:SGRA_0649, ste:STER_0461, ste:STER_0293, ste:STER_0439, ste:STER_0438, rpe:RPE_1761, fer:FNB15_04195, nde:NIDE0411, bvl:BF3285c1_0489, cfm:BJL90_12025, ste:STER_1204, ste:STER_0150, aoe:Clos_2439, strs:SSAL8618_05330, cml:BN424_2767, cdj:BFC22_03470, thl:TEH_17920, srq:SR187_6300, dpm:FNV33_04275, stc:str2006, aun:AWM73_00700, soi:I872_06310, ste:STER_1075, ste:STER_1072, ste:STER_1709, stc:str0352, stc:str1050, ste:STER_1036, noh:G5V57_16060, stu:STH8232_1259, stc:str1064, stu:STH8232_1874, sof:NCTC11214_02786, ssah:HSISS4_00899, ste:STER_0610, now:GBF35_11770, ste:STER_1246, ste:STER_0949, this:HZT40_01845, stc:str1048, psin:CAK95_10775, ste:STER_1369, stl:stu1373, ste:STER_1125, stw:Y1U_C0375, stc:str1397, git:C6V83_07625, ste:STER_0404, ste:STER_0995, stc:str0846, cbv:U729_256, shy:SHJG_0869, stc:str1542, stl:stu0293, ste:STER_1850, stc:str0923, stc:str1872, ste:STER_1979, ebw:BWG_0239, sta:STHERM_c19760